Pathway: Microbial metabolism in diverse environments - Xanthomonas axonopodis Xac29-1 (part 1 of 2)
KEGG pathway xao01120
Organism: Xanthomonas axonopodis Xac29-1 (Prokaryotes > Bacteria > other Gammaproteobacteria > Xanthomonas)
Genes are placed on KEGG's reference pathway by orthology. The organism may not use every step.
Only part of this genome's gene assignments is listed here.
Class: Pathway map

Pentose phosphate pathway (Pentose phosphate cycle) (module M00004, complete in this genome)
Step 1: beta-D-Glucose 6-phosphate <=> D-Glucono-1,5-lactone 6-phosphate. beta-D-Glucose 6-phosphate + NADP+ <=> D-Glucono-1,5-lactone 6-phosphate + NADPH + H+ (R02736, EC 1.1.1.363, 1.1.1.49). Catalysed by glucose-6-phosphate 1-dehydrogenase: XAC29_10470, XAC29_20555. Alternatively: beta-D-Glucose 6-phosphate + NAD+ <=> D-Glucono-1,5-lactone 6-phosphate + NADH + H+ (R10907, EC 1.1.1.363). Catalysed by glucose-6-phosphate 1-dehydrogenase: XAC29_10470, XAC29_20555.
Step 2: D-Glucono-1,5-lactone 6-phosphate <=> 6-Phospho-D-gluconate. D-Glucono-1,5-lactone 6-phosphate + H2O <=> 6-Phospho-D-gluconate (R02035, EC 3.1.1.31). Catalysed by 6-phosphogluconolactonase: XAC29_10460.
Step 3: 6-Phospho-D-gluconate <=> D-Ribulose 5-phosphate. 6-Phospho-D-gluconate + NADP+ <=> D-Ribulose 5-phosphate + CO2 + NADPH + H+ (R01528, EC 1.1.1.44). Catalysed by 6-phosphogluconate dehydrogenase: XAC29_03460. Alternatively: 6-Phospho-D-gluconate + NAD+ <=> D-Ribulose 5-phosphate + CO2 + NADH + H+ (R10221, EC 1.1.1.343). Catalysed by 6-phosphogluconate dehydrogenase: XAC29_03460.
Step 4: D-Ribulose 5-phosphate <=> D-Xylulose 5-phosphate (R01529, EC 5.1.3.1). Catalysed by ribulose-phosphate 3-epimerase: XAC29_02420.
Step 5: From the product of step 3: D-Ribulose 5-phosphate <=> D-Ribose 5-phosphate. D-Ribose 5-phosphate <=> D-Ribulose 5-phosphate (R01056, EC 5.3.1.6). Catalysed by ribose 5-phosphate isomerase A: XAC29_17375; ribose 5-phosphate isomerase B: XAC29_00870.
Step 6: D-Ribose 5-phosphate + D-Xylulose 5-phosphate <=> Sedoheptulose 7-phosphate + D-Glyceraldehyde 3-phosphate. Sedoheptulose 7-phosphate + D-Glyceraldehyde 3-phosphate <=> D-Ribose 5-phosphate + D-Xylulose 5-phosphate (R01641, EC 2.2.1.1). Catalysed by transketolase: XAC29_17185.
Step 7: Sedoheptulose 7-phosphate + D-Glyceraldehyde 3-phosphate <=> D-Erythrose 4-phosphate + D-Fructose 6-phosphate (R08575, EC 2.2.1.2). Catalysed by transaldolase: XAC29_04595.
Step 8: D-Erythrose 4-phosphate + D-Xylulose 5-phosphate <=> D-Fructose 6-phosphate + D-Glyceraldehyde 3-phosphate. D-Fructose 6-phosphate + D-Glyceraldehyde 3-phosphate <=> D-Erythrose 4-phosphate + D-Xylulose 5-phosphate (R01067, EC 2.2.1.1). Catalysed by transketolase: XAC29_17185.
Step 9: D-Fructose 6-phosphate <=> alpha-D-Glucose 6-phosphate. alpha-D-Glucose 6-phosphate <=> D-Fructose 6-phosphate (R13199, EC 5.3.1.9). Catalysed by glucose-6-phosphate isomerase: pgi (XAC29_08985).
Step 10: alpha-D-Glucose 6-phosphate <=> beta-D-Glucose 6-phosphate (R02739, EC 5.1.3.15, 5.3.1.9). Catalysed by glucose-6-phosphate 1-epimerase: XAC29_21640; glucose-6-phosphate isomerase: pgi.

Methylcitrate cycle (module M00982, complete in this genome)
Step 1: Oxaloacetate + Propanoyl-CoA <=> 2-Methylcitrate. 2-Methylcitrate + CoA <=> Propanoyl-CoA + Oxaloacetate + H2O (R00931, EC 2.3.3.5). Catalysed by 2-methylcitrate synthase: XAC29_05715.
Step 2: 2-Methylcitrate <=> 2-Methyl-trans-aconitate. 2-Methylcitrate <=> 2-Methyl-trans-aconitate + H2O (R11263, EC 4.2.1.117). Catalysed by 2-methylcitrate dehydratase (2-methyl-trans-aconitate forming): acnA (XAC29_05720).
Step 3: 2-Methyl-trans-aconitate <=> (Z)-But-2-ene-1,2,3-tricarboxylate (R11264, EC 5.3.3.-). Catalysed by 2-methylaconitate isomerase: XAC29_05740.
Step 4: (Z)-But-2-ene-1,2,3-tricarboxylate <=> (2S,3R)-3-Hydroxybutane-1,2,3-tricarboxylate. (2S,3R)-3-Hydroxybutane-1,2,3-tricarboxylate <=> (Z)-But-2-ene-1,2,3-tricarboxylate + H2O (R04425, EC 4.2.1.99). Catalysed by aconitate hydratase 2 / 2-methylisocitrate dehydratase: XAC29_09515; aconitate hydratase A / 2-methylisocitrate dehydratase: XAC29_09500.
Step 5: (2S,3R)-3-Hydroxybutane-1,2,3-tricarboxylate <=> Succinate. (2S,3R)-3-Hydroxybutane-1,2,3-tricarboxylate <=> Pyruvate + Succinate (R00409, EC 4.1.3.30). Catalysed by isocitrate/methylisocitrate lyase: XAC29_01320; methylisocitrate lyase: prpB (XAC29_05710).
Step 6: Succinate <=> Fumarate. Quinone + Succinate <=> Hydroquinone + Fumarate (R02164, EC 1.3.5.1). Catalysed by succinate dehydrogenase flavoprotein subunit: sdhA (XAC29_10500); succinate dehydrogenase iron-sulfur subunit: sdhB (XAC29_10510).
Step 7: Fumarate <=> (S)-Malate. (S)-Malate <=> Fumarate + H2O (R01082, EC 4.2.1.2). Catalysed by fumarate hydratase, class I: XAC29_07365; fumarate hydratase, class II: fumC (XAC29_07780).
Step 8: (S)-Malate <=> Oxaloacetate. (S)-Malate + NAD+ <=> Oxaloacetate + NADH + H+ (R00342, EC 1.1.1.37). Catalysed by malate dehydrogenase: XAC29_05090.

Entner-Doudoroff pathway, glucose-6P => glyceraldehyde-3P + pyruvate (module M00008, complete in this genome)
Step 1: beta-D-Glucose 6-phosphate <=> D-Glucono-1,5-lactone 6-phosphate. Reaction R02736 (XAC29_10470, XAC29_20555), as in step 1 of module M00004.
Step 2: D-Glucono-1,5-lactone 6-phosphate <=> 6-Phospho-D-gluconate. Reaction R02035 (XAC29_10460), as in step 2 of module M00004.
Step 3: 6-Phospho-D-gluconate <=> 2-Dehydro-3-deoxy-6-phospho-D-gluconate. 6-Phospho-D-gluconate <=> 2-Dehydro-3-deoxy-6-phospho-D-gluconate + H2O (R02036, EC 4.2.1.12). Catalysed by phosphogluconate dehydratase: XAC29_10455.
Step 4: 2-Dehydro-3-deoxy-6-phospho-D-gluconate <=> D-Glyceraldehyde 3-phosphate + Pyruvate (R05605, EC 4.1.2.14). Catalysed by 2-dehydro-3-deoxyphosphogluconate aldolase / (4S)-4-hydroxy-2-oxoglutarate aldolase: XAC29_10450.

Assimilatory sulfate reduction, sulfate => H2S (module M00176, complete in this genome)
Step 1: Sulfate <=> Adenylyl sulfate. ATP + Sulfate <=> Diphosphate + Adenylyl sulfate (R00529, EC 2.7.7.4). Catalysed by bifunctional enzyme CysN/CysC: XAC29_16965; sulfate adenylyltransferase subunit 2: XAC29_16970.
Step 2: Adenylyl sulfate <=> 3'-Phosphoadenylyl sulfate. ATP + Adenylyl sulfate <=> ADP + 3'-Phosphoadenylyl sulfate (R00509, EC 2.7.1.25). Catalysed by bifunctional enzyme CysN/CysC: XAC29_16965.
Step 3: 3'-Phosphoadenylyl sulfate <=> Sulfite. Thioredoxin + 3'-Phosphoadenylyl sulfate <=> Thioredoxin disulfide + Sulfite + Adenosine 3',5'-bisphosphate (R02021, EC 1.8.4.8). Catalysed by phosphoadenosine phosphosulfate reductase: XAC29_16985.
Step 4: Sulfite <=> Hydrogen sulfide. Hydrogen sulfide + 3 NADP+ + 3 H2O <=> Sulfite + 3 NADPH + 3 H+ (R00858, EC 1.8.1.2). Catalysed by sulfite reductase (NADPH) flavoprotein alpha-component: XAC29_14990, XAC29_16975, XAC29_20340; sulfite reductase (NADPH) hemoprotein beta-component: XAC29_16980.

Reductive pentose phosphate cycle (Calvin cycle) (module M00165, partly present)
Step 1: CO2 + D-Ribulose 1,5-bisphosphate <=> 3-Phospho-D-glycerate. Reaction R00024.
Step 2: 3-Phospho-D-glycerate <=> 3-Phospho-D-glyceroyl phosphate. ATP + 3-Phospho-D-glycerate <=> ADP + 3-Phospho-D-glyceroyl phosphate (R01512, EC 2.7.2.3). Catalysed by phosphoglycerate kinase: pgk (XAC29_17055).
Step 3: 3-Phospho-D-glyceroyl phosphate <=> D-Glyceraldehyde 3-phosphate. D-Glyceraldehyde 3-phosphate + Orthophosphate + NAD+ <=> 3-Phospho-D-glyceroyl phosphate + NADH + H+ (R01061, EC 1.2.1.12). Catalysed by glyceraldehyde 3-phosphate dehydrogenase (phosphorylating): gapA (XAC29_17080).
Step 4: D-Glyceraldehyde 3-phosphate <=> Glycerone phosphate (R01015, EC 5.3.1.1). Catalysed by triosephosphate isomerase (TIM): tpiA (XAC29_13795).
Step 5: D-Glyceraldehyde 3-phosphate + Glycerone phosphate <=> D-Fructose 1,6-bisphosphate. D-Fructose 1,6-bisphosphate <=> Glycerone phosphate + D-Glyceraldehyde 3-phosphate (R01068, EC 4.1.2.13). Catalysed by fructose-bisphosphate aldolase, class I: XAC29_17040.
Step 6: D-Fructose 1,6-bisphosphate <=> D-Fructose 6-phosphate. D-Fructose 1,6-bisphosphate + H2O <=> D-Fructose 6-phosphate + Orthophosphate (R00762, EC 3.1.3.11). Catalysed by fructose-1,6-bisphosphatase I: XAC29_00620.
Step 7: D-Fructose 6-phosphate + D-Glyceraldehyde 3-phosphate <=> D-Erythrose 4-phosphate + D-Xylulose 5-phosphate. Reaction R01067 (XAC29_17185), as in step 8 of module M00004.
Step 8: D-Erythrose 4-phosphate + Glycerone phosphate <=> Sedoheptulose 1,7-bisphosphate. Sedoheptulose 1,7-bisphosphate <=> Glycerone phosphate + D-Erythrose 4-phosphate (R01829, EC 4.1.2.13). Catalysed by fructose-bisphosphate aldolase, class I: XAC29_17040.
Step 9: From the product of step 7: D-Erythrose 4-phosphate + D-Fructose 6-phosphate <=> Sedoheptulose 7-phosphate + D-Glyceraldehyde 3-phosphate. Reaction R08575 (XAC29_04595), as in step 7 of module M00004.
Step 10: From the product of step 8: Sedoheptulose 1,7-bisphosphate <=> Sedoheptulose 7-phosphate. Reaction R01845.
Step 11: Sedoheptulose 7-phosphate + D-Glyceraldehyde 3-phosphate <=> D-Ribose 5-phosphate + D-Xylulose 5-phosphate. Reaction R01641 (XAC29_17185), as in step 6 of module M00004.
Step 12: D-Ribose 5-phosphate <=> D-Ribulose 5-phosphate. Reaction R01056 (XAC29_17375, XAC29_00870), as in step 5 of module M00004.
Step 13: From the product of step 11: D-Xylulose 5-phosphate <=> D-Ribulose 5-phosphate. Reaction R01529 (XAC29_02420), as in step 4 of module M00004.
Step 14: D-Ribulose 5-phosphate <=> D-Ribulose 1,5-bisphosphate. Reaction R01523.

Reductive citrate cycle (Arnon-Buchanan cycle) (module M00173, partly present)
Step 1: Acetyl-CoA <=> Pyruvate. Reaction R01196 or R10866.
Step 2: Pyruvate <=> Phosphoenolpyruvate. ATP + Pyruvate + H2O <=> AMP + Phosphoenolpyruvate + Orthophosphate (R00199, EC 2.7.9.2). Catalysed by pyruvate, water dikinase: XAC29_10340.
Step 3: Phosphoenolpyruvate <=> Oxaloacetate. Orthophosphate + Oxaloacetate <=> H2O + Phosphoenolpyruvate + CO2 (R00345, EC 4.1.1.31). Catalysed by phosphoenolpyruvate carboxylase: XAC29_04110.
Step 4: Oxaloacetate <=> (S)-Malate. Reaction R00342 (XAC29_05090), as in step 8 of module M00982.
Step 5: (S)-Malate <=> Fumarate. Reaction R01082 (XAC29_07365, fumC), as in step 7 of module M00982.
Step 6: Fumarate <=> Succinate. Reaction R02164 (sdhA, sdhB), as in step 6 of module M00982.
Step 7: Succinate <=> Succinyl-CoA. ATP + Succinate + CoA <=> ADP + Orthophosphate + Succinyl-CoA (R00405, EC 6.2.1.5). Catalysed by succinyl-CoA synthetase alpha subunit: XAC29_16480; succinyl-CoA synthetase beta subunit: sucC (XAC29_16485).
Step 8: Succinyl-CoA <=> 2-Oxoglutarate. Reaction R01197.
Step 9: 2-Oxoglutarate <=> Isocitrate. Isocitrate + NADP+ <=> 2-Oxoglutarate + CO2 + NADPH + H+ (R00267, EC 1.1.1.42). Catalysed by isocitrate dehydrogenase: XAC29_19490.
Step 10: Isocitrate <=> cis-Aconitate. Isocitrate <=> cis-Aconitate + H2O (R01900, EC 4.2.1.3). Catalysed by aconitate hydratase 2 / 2-methylisocitrate dehydratase: XAC29_09515; aconitate hydratase A / 2-methylisocitrate dehydratase: XAC29_09500.
Step 11: cis-Aconitate <=> Citrate. Citrate <=> cis-Aconitate + H2O (R01325, EC 4.2.1.3). Catalysed by aconitate hydratase 2 / 2-methylisocitrate dehydratase: XAC29_09515; aconitate hydratase A / 2-methylisocitrate dehydratase: XAC29_09500.
Step 12: Citrate <=> (3S)-Citryl-CoA. Reaction R01322.
Step 13: (3S)-Citryl-CoA <=> Oxaloacetate + Acetyl-CoA. Reaction R00354.

Galacturonate degradation, bacteria, galacturonate => pyruvate + glyceraldehyde-3P (module M00631, partly present)
Step 1: D-Galacturonate <=> D-Tagaturonate (R01983, EC 5.3.1.12). Catalysed by glucuronate isomerase: XAC29_21445.
Step 2: D-Tagaturonate <=> D-Altronate. Reaction R02555.
Step 3: D-Altronate <=> 2-Dehydro-3-deoxy-D-gluconate. Reaction R01540.
Step 4: 2-Dehydro-3-deoxy-D-gluconate <=> 2-Dehydro-3-deoxy-6-phospho-D-gluconate. ATP + 2-Dehydro-3-deoxy-D-gluconate <=> ADP + 2-Dehydro-3-deoxy-6-phospho-D-gluconate (R01541, EC 2.7.1.45). Catalysed by 2-dehydro-3-deoxygluconokinase: XAC29_00720.
Step 5: 2-Dehydro-3-deoxy-6-phospho-D-gluconate <=> Pyruvate + D-Glyceraldehyde 3-phosphate. Reaction R05605 (XAC29_10450), as in step 4 of module M00008.

Further reactions
- Acetyl-CoA <=> Malonyl-CoA. ATP + Acetyl-CoA + HCO3- <=> ADP + Orthophosphate + Malonyl-CoA (R00742, EC 6.4.1.2). Catalysed by acetyl-CoA carboxylase, biotin carboxylase subunit: XAC29_02695; acetyl-CoA carboxylase carboxyl transferase subunit alpha: XAC29_07095; acetyl-CoA carboxylase carboxyl transferase subunit beta: XAC29_13840; acetyl-CoA carboxylase biotin carboxyl carrier protein: XAC29_02705.
- 3-Hydroxypropionyl-CoA <=> Propenoyl-CoA. 3-Hydroxypropionyl-CoA <=> Propenoyl-CoA + H2O (R03045, EC 4.2.1.17). Catalysed by 3-hydroxyacyl-CoA dehydrogenase / enoyl-CoA hydratase / 3-hydroxybutyryl-CoA epimerase: XAC29_06645.
- Crotonoyl-CoA <=> (S)-3-Hydroxybutanoyl-CoA. (S)-3-Hydroxybutanoyl-CoA <=> Crotonoyl-CoA + H2O (R03026, EC 4.2.1.17). Catalysed by 3-hydroxyacyl-CoA dehydrogenase / enoyl-CoA hydratase / 3-hydroxybutyryl-CoA epimerase: XAC29_06645.
- (S)-3-Hydroxybutanoyl-CoA <=> Acetoacetyl-CoA. (S)-3-Hydroxybutanoyl-CoA + NAD+ <=> Acetoacetyl-CoA + NADH + H+ (R01975, EC 1.1.1.35). Catalysed by 3-hydroxyacyl-CoA dehydrogenase / enoyl-CoA hydratase / 3-hydroxybutyryl-CoA epimerase: XAC29_06645; 3-hydroxyacyl-CoA dehydrogenase: XAC29_10195.
- Acetoacetyl-CoA <=> Acetyl-CoA. 2 Acetyl-CoA <=> CoA + Acetoacetyl-CoA (R00238, EC 2.3.1.16, 2.3.1.9). Catalysed by acetyl-CoA C-acetyltransferase: XAC29_01100, XAC29_06800; acetyl-CoA acyltransferase: XAC29_10190.
- 2-Hydroxy-2,4-pentadienoate <=> 4-Hydroxy-2-oxopentanoate. 2-Hydroxy-2,4-pentadienoate + H2O <=> 4-Hydroxy-2-oxopentanoate (R02601, EC 4.2.1.80). Catalysed by 2-keto-4-pentenoate hydratase: XAC29_00830.
- Acetoacetyl-CoA <=> (R)-3-Hydroxybutanoyl-CoA. (R)-3-Hydroxybutanoyl-CoA + NADP+ <=> Acetoacetyl-CoA + NADPH + H+ (R01977, EC 1.1.1.36). Catalysed by acetoacetyl-CoA reductase: XAC29_12170, fabG (XAC29_17755).
- Oxaloacetate + Acetyl-CoA <=> Citrate. Citrate + CoA <=> Acetyl-CoA + H2O + Oxaloacetate (R00351, EC 2.3.3.1, 2.3.3.5). Catalysed by citrate synthase: gltA (XAC29_17260); 2-methylcitrate synthase: XAC29_05715.
- Isocitrate <=> Oxalosuccinate. Isocitrate + NADP+ <=> Oxalosuccinate + NADPH + H+ (R01899, EC 1.1.1.42). Catalysed by isocitrate dehydrogenase: XAC29_19490.
- Oxalosuccinate <=> 2-Oxoglutarate. Oxalosuccinate <=> 2-Oxoglutarate + CO2 (R00268, EC 1.1.1.42). Catalysed by isocitrate dehydrogenase: XAC29_19490.
- 2-Oxoglutarate <=> L-Glutamate. L-Glutamate + NADP+ + H2O <=> 2-Oxoglutarate + Ammonia + NADPH + H+ (R00248, EC 1.4.1.13). Catalysed by glutamate synthase (NADPH) large chain: gltB (XAC29_00170); glutamate synthase (NADPH) small chain: gltD (XAC29_00165).
- 5-Oxopentanoate <=> Glutarate. 5-Oxopentanoate + NAD+ + H2O <=> Glutarate + NADH + H+ (R02401, EC 1.2.1.20). Catalysed by succinate-semialdehyde dehydrogenase / glutarate-semialdehyde dehydrogenase: XAC29_12525.
- Glutaryl-CoA <=> Crotonoyl-CoA. Glutaryl-CoA + Electron-transferring flavoprotein <=> Crotonoyl-CoA + Reduced electron-transferring flavoprotein + CO2 (R02488, EC 1.3.8.6). Catalysed by glutaryl-CoA dehydrogenase: XAC29_07425.
- 2-Oxoadipate <=> (R)-2-Hydroxyglutarate. 2-Oxoadipate + Oxygen <=> (R)-2-Hydroxyglutarate + CO2 (R13011, EC 1.13.11.93). Catalysed by 2-oxoadipate dioxygenase/decarboxylase: XAC29_19575.
- Glycine <=> L-Serine. 5,10-Methylenetetrahydrofolate + Glycine + H2O <=> Tetrahydrofolate + L-Serine (R00945, EC 2.1.2.1). Catalysed by glycine hydroxymethyltransferase: glyA (XAC29_03790).
- Hydroxypyruvate <=> D-Glycerate. D-Glycerate + NAD+ <=> Hydroxypyruvate + NADH + H+ (R01388, EC 1.1.1.81). Catalysed by glyoxylate/hydroxypyruvate/2-ketogluconate reductase: XAC29_13890.
- D-Glycerate <=> 2-Phospho-D-glycerate. D-Glycerate + ATP <=> 2-Phospho-D-glycerate + ADP (R08572, EC 2.7.1.165). Catalysed by glycerate 2-kinase: XAC29_21950.
- 2-Phospho-D-glycerate <=> Phosphoenolpyruvate. 2-Phospho-D-glycerate <=> Phosphoenolpyruvate + H2O (R00658, EC 4.2.1.11). Catalysed by enolase 1/2/3: eno (XAC29_08660).
- trans-Cinnamate <=> cis-3-(3-Carboxyethenyl)-3,5-cyclohexadiene-1,2-diol. trans-Cinnamate + Oxygen + NADH + H+ <=> cis-3-(3-Carboxyethenyl)-3,5-cyclohexadiene-1,2-diol + NAD+ (R06783, EC 1.14.12.19). Catalysed by 3-phenylpropionate/trans-cinnamate dioxygenase ferredoxin component: XAC29_14950.
- p-Tolualdehyde <=> Toluate. p-Tolualdehyde + NADP+ + H2O <=> Toluate + NADPH + H+ (R05289, EC 1.2.1.28). Catalysed by benzaldehyde dehydrogenase (NAD): XAC29_01830.
- 2-Methylbenzaldehyde <=> o-Toluate. 2-Methylbenzaldehyde + NADP+ + H2O <=> o-Toluate + NADPH + H+ (R05663, EC 1.2.1.28). Catalysed by benzaldehyde dehydrogenase (NAD): XAC29_01830.
- 3-Methylbenzaldehyde <=> m-Methylbenzoate. 3-Methylbenzaldehyde + NADP+ + H2O <=> m-Methylbenzoate + NADPH + H+ (R05664, EC 1.2.1.28). Catalysed by benzaldehyde dehydrogenase (NAD): XAC29_01830.
- 5-Carboxy-2-pentenoyl-CoA <=> (3S)-3-Hydroxyadipyl-CoA. 5-Carboxy-2-pentenoyl-CoA + H2O <=> (3S)-3-Hydroxyadipyl-CoA (R06942, EC 4.2.1.17). Catalysed by 3-hydroxyacyl-CoA dehydrogenase / enoyl-CoA hydratase / 3-hydroxybutyryl-CoA epimerase: XAC29_06645.
- (3S)-3-Hydroxyadipyl-CoA <=> 3-Oxoadipyl-CoA. (3S)-3-Hydroxyadipyl-CoA + NAD+ <=> 3-Oxoadipyl-CoA + NADH + H+ (R06941, EC 1.1.1.35). Catalysed by 3-hydroxyacyl-CoA dehydrogenase / enoyl-CoA hydratase / 3-hydroxybutyryl-CoA epimerase: XAC29_06645.
- 3-Oxoadipyl-CoA <=> Succinyl-CoA. Succinyl-CoA + Acetyl-CoA <=> CoA + 3-Oxoadipyl-CoA (R00829, EC 2.3.1.16, 2.3.1.174). Catalysed by acetyl-CoA acyltransferase: XAC29_10190; 3-oxoadipyl-CoA thiolase: XAC29_01890.
- Acetate <=> Acetyl-CoA. ATP + Acetate + CoA <=> AMP + Diphosphate + Acetyl-CoA (R00235, EC 6.2.1.1). Catalysed by acetyl-CoA synthetase: XAC29_21040.
- 10-Formyltetrahydrofolate <=> 5,10-Methenyltetrahydrofolate. 5,10-Methenyltetrahydrofolate + H2O <=> 10-Formyltetrahydrofolate + H+ (R01655, EC 3.5.4.9). Catalysed by methylenetetrahydrofolate dehydrogenase (NADP+) / methenyltetrahydrofolate cyclohydrolase: XAC29_11610.
- 5,10-Methenyltetrahydrofolate <=> 5,10-Methylenetetrahydrofolate. 5,10-Methylenetetrahydrofolate + NADP+ <=> 5,10-Methenyltetrahydrofolate + NADPH (R01220, EC 1.5.1.5). Catalysed by methylenetetrahydrofolate dehydrogenase (NADP+) / methenyltetrahydrofolate cyclohydrolase: XAC29_11610.
- 5,10-Methylenetetrahydrofolate <=> 5-Methyltetrahydrofolate. 5-Methyltetrahydrofolate + NAD+ <=> 5,10-Methylenetetrahydrofolate + NADH + H+ (R07168, EC 1.5.1.54). Catalysed by methylenetetrahydrofolate reductase (NADH): XAC29_01700, XAC29_04035.
- (2R)-3-Sulfolactate <=> 3-Sulfopyruvate. (2R)-3-Sulfolactate + NAD+ <=> 3-Sulfopyruvate + NADH + H+ (R07136, EC 1.1.1.37). Catalysed by malate dehydrogenase: XAC29_05090.
- D-Galactonate <=> 2-Dehydro-3-deoxy-D-galactonate. D-Galactonate <=> 2-Dehydro-3-deoxy-D-galactonate + H2O (R03033, EC 4.2.1.6). Catalysed by galactonate dehydratase: XAC29_08875.
- L-Aspartate <=> 4-Phospho-L-aspartate. ATP + L-Aspartate <=> ADP + 4-Phospho-L-aspartate (R00480, EC 2.7.2.4). Catalysed by bifunctional aspartokinase / homoserine dehydrogenase 1: thrA (XAC29_09155); bifunctional diaminopimelate decarboxylase / aspartate kinase: XAC29_14800.
- 4-Phospho-L-aspartate <=> L-Aspartate 4-semialdehyde. L-Aspartate 4-semialdehyde + Orthophosphate + NADP+ <=> 4-Phospho-L-aspartate + NADPH + H+ (R02291, EC 1.2.1.11). Catalysed by aspartate-semialdehyde dehydrogenase: XAC29_13885.
- 3-Oxopropanoate <=> Acetyl-CoA. 3-Oxopropanoate + CoA + NAD+ <=> Acetyl-CoA + CO2 + NADH + H+ (R00705, EC 1.2.1.18, 1.2.1.27). Catalysed by malonate-semialdehyde dehydrogenase (acetylating) / methylmalonate-semialdehyde dehydrogenase: XAC29_06615.
- 3-Oxopropanoate <=> Acetyl-CoA. 3-Oxopropanoate + CoA + NADP+ <=> Acetyl-CoA + CO2 + NADPH + H+ (R00706, EC 1.2.1.18). Catalysed by malonate-semialdehyde dehydrogenase (acetylating) / methylmalonate-semialdehyde dehydrogenase: XAC29_06615.
- D-Fructose 6-phosphate <=> D-Fructose 1,6-bisphosphate. ATP + D-Fructose 6-phosphate <=> ADP + D-Fructose 1,6-bisphosphate (R00756, EC 2.7.1.11). Catalysed by ATP-dependent phosphofructokinase / diphosphate-dependent phosphofructokinase: XAC29_17505.
- (S)-Malate <=> Pyruvate + CO2. (S)-Malate + NADP+ <=> Pyruvate + CO2 + NADPH + H+ (R00216, EC 1.1.1.40). Catalysed by malate dehydrogenase (oxaloacetate-decarboxylating)(NADP+): XAC29_17670.
- 2-Oxo-2,3-dihydrofuran-5-acetate <=> 3-Oxoadipate. 2-Oxo-2,3-dihydrofuran-5-acetate + H2O <=> 3-Oxoadipate (R02991, EC 3.1.1.24). Catalysed by 3-oxoadipate enol-lactonase: XAC29_01910.
- 3-(Methylthio)propanoyl-CoA <=> 3-(Methylthio)acryloyl-CoA. 3-(Methylthio)propanoyl-CoA + Acceptor <=> 3-(Methylthio)acryloyl-CoA + Reduced acceptor (R11130, EC 1.3.99.41). Catalysed by 3-(methylsulfanyl)propanoyl-CoA dehydrogenase: XAC29_13050.
- Benzaldehyde <=> Benzoate. Benzaldehyde + NAD+ + H2O <=> Benzoate + NADH + H+ (R01419, EC 1.2.1.28). Catalysed by benzaldehyde dehydrogenase (NAD): XAC29_01830.
- Methanol <=> Formaldehyde. Methanol + 2 Ferricytochrome cL <=> Formaldehyde + 2 Ferrocytochrome cL + 2 H+ (R01146, EC 1.1.2.10). Catalysed by lanthanide-dependent methanol dehydrogenase: XAC29_03290.
- Acetaldehyde <=> Acetate. Acetaldehyde + NAD+ + H2O <=> Acetate + NADH + H+ (R00710, EC 1.2.1.3). Catalysed by aldehyde dehydrogenase (NAD+): XAC29_04490, XAC29_21380.
- Acetaldehyde <=> Acetate. Acetaldehyde + NADP+ + H2O <=> Acetate + NADPH + H+ (R00711, EC 1.2.1.-). Catalysed by aldehyde dehydrogenase: XAC29_00645.
- Glycolate <=> Glyoxylate. Glycolate + NADP+ <=> Glyoxylate + NADPH + H+ (R00465, EC 1.1.1.79). Catalysed by glyoxylate/hydroxypyruvate/2-ketogluconate reductase: XAC29_13890.
- Fumarate + Acetoacetate <=> 4-Fumarylacetoacetate. Acetoacetate + Fumarate <=> 4-Fumarylacetoacetate + H2O (R01364, EC 3.7.1.2). Catalysed by fumarylacetoacetate (FAA) hydrolase: XAC29_18380.
- (S)-Malate <=> Glyoxylate. (S)-Malate + CoA <=> Acetyl-CoA + H2O + Glyoxylate (R00472, EC 2.3.3.9). Catalysed by malate synthase: XAC29_01315.
- Pyruvate <=> Phosphoenolpyruvate. ATP + Pyruvate <=> ADP + Phosphoenolpyruvate (R00200, EC 2.7.1.40). Catalysed by pyruvate kinase: XAC29_17045.
- Pyruvate <=> Acetyl-CoA. Pyruvate + CoA + NAD+ <=> Acetyl-CoA + CO2 + NADH + H+ (R00209, EC 1.2.1.104). Catalysed by pyruvate dehydrogenase E1 component: aceE (XAC29_02935); dihydrolipoyl dehydrogenase: XAC29_07735, XAC29_18625; pyruvate dehydrogenase E2 component (dihydrolipoyllysine-residue acetyltransferase): XAC29_18635.
- Pyruvate + Succinate semialdehyde <=> 2,4-Dihydroxyhept-2-enedioate. Succinate semialdehyde + Pyruvate <=> 2,4-Dihydroxyhept-2-enedioate (R01647, EC 4.1.2.52). Catalysed by 4-hydroxy-2-oxoheptanedioate aldolase: XAC29_16155.
- Succinate semialdehyde <=> Succinate. Succinate semialdehyde + NAD+ + H2O <=> Succinate + NADH + H+ (R00713, EC 1.2.1.16). Catalysed by succinate-semialdehyde dehydrogenase / glutarate-semialdehyde dehydrogenase: XAC29_12525.
- Succinate semialdehyde <=> Succinate. Succinate semialdehyde + NADP+ + H2O <=> Succinate + NADPH + H+ (R00714, EC 1.2.1.16, 1.2.1.79). Catalysed by succinate-semialdehyde dehydrogenase / glutarate-semialdehyde dehydrogenase: XAC29_12525.
- L-Glutamate <=> L-Glutamine. 2 L-Glutamate + NADP+ <=> L-Glutamine + 2-Oxoglutarate + NADPH + H+ (R00114, EC 1.4.1.13). Catalysed by glutamate synthase (NADPH) large chain: gltB; glutamate synthase (NADPH) small chain: gltD.
- 2-Oxoglutarate <=> Succinyl-CoA. 2-Oxoglutarate + CoA + NAD+ <=> Succinyl-CoA + CO2 + NADH + H+ (R08549, EC 1.2.1.105). Catalysed by 2-oxoglutarate dehydrogenase E1 component: sucA (XAC29_07745); dihydrolipoyl dehydrogenase: XAC29_07735, XAC29_18625; 2-oxoglutarate dehydrogenase E2 component (dihydrolipoamide succinyltransferase): XAC29_07740.
- L-Glutamate <=> L-Glutamyl-tRNA(Glu). tRNA(Glu) + L-Glutamate + ATP <=> L-Glutamyl-tRNA(Glu) + Diphosphate + AMP (R05578, EC 6.1.1.17). Catalysed by glutamyl-tRNA synthetase: gltX (XAC29_14515).
- L-Glutamyl-tRNA(Glu) <=> (S)-4-Amino-5-oxopentanoate. L-Glutamyl-tRNA(Glu) + NADPH + H+ <=> (S)-4-Amino-5-oxopentanoate + tRNA(Glu) + NADP+ (R04109, EC 1.2.1.70). Catalysed by glutamyl-tRNA reductase: hemA (XAC29_04805).
- (S)-4-Amino-5-oxopentanoate <=> 5-Aminolevulinate. 5-Aminolevulinate <=> (S)-4-Amino-5-oxopentanoate (R02272, EC 5.4.3.8). Catalysed by glutamate-1-semialdehyde 2,1-aminomutase: XAC29_17410, XAC29_21395.
- 5-Aminolevulinate <=> Porphobilinogen. 2 5-Aminolevulinate <=> Porphobilinogen + 2 H2O (R00036, EC 4.2.1.24). Catalysed by porphobilinogen synthase: XAC29_20360.
- Porphobilinogen <=> Hydroxymethylbilane. 4 Porphobilinogen + H2O <=> Hydroxymethylbilane + 4 Ammonia (R00084, EC 2.5.1.61). Catalysed by hydroxymethylbilane synthase: hemC (XAC29_03165).
- Hydroxymethylbilane <=> Uroporphyrinogen III. Hydroxymethylbilane <=> Uroporphyrinogen III + H2O (R03165, EC 4.2.1.75). Catalysed by uroporphyrinogen-III synthase: XAC29_01115.
- Uroporphyrinogen III <=> Precorrin 2. 2 S-Adenosyl-L-methionine + Uroporphyrinogen III <=> 2 S-Adenosyl-L-homocysteine + Precorrin 2 (R03194, EC 2.1.1.107). Catalysed by uroporphyrin-III C-methyltransferase / precorrin-2 dehydrogenase / sirohydrochlorin ferrochelatase: XAC29_17020; uroporphyrin-III C-methyltransferase: XAC29_10905; uroporphyrin-III C-methyltransferase: XAC29_01110.
- Precorrin 2 <=> Sirohydrochlorin. Precorrin 2 + NAD+ <=> Sirohydrochlorin + NADH + H+ (R03947, EC 1.3.1.76). Catalysed by uroporphyrin-III C-methyltransferase / precorrin-2 dehydrogenase / sirohydrochlorin ferrochelatase: XAC29_17020.
- Isocitrate <=> Glyoxylate. Isocitrate <=> Succinate + Glyoxylate (R00479, EC 4.1.3.1). Catalysed by isocitrate/methylisocitrate lyase: XAC29_01320.
- Isocitrate <=> 2-Oxoglutarate. Isocitrate + NAD+ <=> 2-Oxoglutarate + CO2 + NADH + H+ (R00709, EC 1.1.1.41). Catalysed by isocitrate dehydrogenase (NAD+): XAC29_05295.
